One subsystem of AGORA2 Klebsiella pneumoniae UHKPC48, a genome-scale metabolic model of Klebsiella pneumoniae UHKPC48, version 2.01: 23 reactions and 22 genes.
Reactions are grouped by the subsystem they have in other AGORA2 strains.

1. Carbamoyl-Phosphate Synthase (Glutamine-Hydrolysing), EC 6.3.5.5
   2 ATP + L-glutamine + H2O + Bicarbonate -> 2 ADP + Carbamoyl phosphate + L-glutamate + 2 H+ + phosphate  (cytoplasm)
   Genes: 1284801.3.1392_1.peg or 1284801.3.1393_4.peg
   Rhea 18636; KEGG R00575; MetaNetX MNXR96485

2. aspartate carbamoyltransferase, EC 2.1.3.2
   L-aspartate + Carbamoyl phosphate -> N-Carbamoyl-L-aspartate + H+ + phosphate  (cytoplasm)
   Genes: 1284801.3.1820_5.peg
   Rhea 20016; KEGG R01397; MetaNetX MNXR96080

3. Dihydroorotase, EC 3.5.2.3
   (S)-dihydroorotate + H2O <-> N-Carbamoyl-L-aspartate + H+  (cytoplasm)
   Genes: 1284801.3.3054_6.peg
   Rhea 24299; KEGG R01993; MetaNetX MNXR97428

4. CTP Synthase (Glutamine), EC 6.3.4.2
   ATP + L-glutamine + H2O + UTP -> ADP + CTP + L-glutamate + 2 H+ + phosphate  (cytoplasm)
   Genes: 1284801.3.2957_19.peg or 1284801.3.3960_19.peg
   Rhea 26429; KEGG R00573; MetaNetX MNXR96945

5. dihydoorotic acid dehydrogenase (quinone8), EC 1.3.5.2
   (S)-dihydroorotate + Ubiquinone-8 -> Orotate + Ubiquinol-8  (cytoplasm)
   Genes: 1284801.3.4917_7.peg
   MetaNetX MNXR68704

6. Orotidine-5-phosphate pyrophosphate phosphoribosyltransferase, EC 2.4.2.10
   Orotate + 5-Phospho-alpha-D-ribose 1-diphosphate -> Orotidine 5-phosphate + Diphosphate  (cytoplasm)
   Genes: 1284801.3.3395_13.peg
   MetaNetX MNXR69599

7. Orotidine-5-Phosphate Decarboxylase, EC 4.1.1.23
   H+ + Orotidine 5-phosphate -> CO2 + UMP  (cytoplasm)
   Genes: 1284801.3.3746_14.peg
   Rhea 11599; KEGG R00965; MetaNetX MNXR102190

8. dihydroorotic acid (menaquinone-8), EC 1.3.5.2
   (S)-dihydroorotate + Menaquinone 8 -> Menaquinol 8 + Orotate  (cytoplasm)
   Genes: 1284801.3.4917_7.peg
   MetaNetX MNXR26702

9. Uridine Kinase (ATP:Uridine), EC 2.7.1.213, 2.7.1.48
   ATP + Uridine -> ADP + H+ + UMP  (cytoplasm)
   Genes: HK51_RS17595 or WP_002912442.1 or WP_004151082.1 or HK51_RS0128210
   KEGG R00964; MetaNetX MNXR105162

10. cytidine kinase (dCTP:Cytidine), EC 2.7.1.48
   Cytidine + dCTP -> CMP + dCDP + H+  (cytoplasm)
   Genes: HK51_RS17595 or HK51_RS0128210 or WP_004151082.1
   MetaNetX MNXR73903

11. cytidine kinase (dUTP:Cytidine), EC 2.7.1.48
   Cytidine + dUTP -> CMP + dUDP + H+  (cytoplasm)
   Genes: HK51_RS17595 or WP_004151082.1 or HK51_RS0128210
   MetaNetX MNXR73904

12. cytidine kinase (dATP:Cytidine), EC 2.7.1.48
   Cytidine + dATP -> CMP + dADP + H+  (cytoplasm)
   Genes: HK51_RS17595 or WP_004151082.1 or HK51_RS0128210
   MetaNetX MNXR59265

13. cytidine kinase (dGTP:Cytidine), EC 2.7.1.48
   Cytidine + dGTP -> CMP + dGDP + H+  (cytoplasm)
   Genes: HK51_RS17595 or WP_004151082.1 or HK51_RS0128210
   MetaNetX MNXR73843

14. cytidine kinase (dTTP:Cytidine), EC 2.7.1.48
   Cytidine + dTTP -> CMP + dTDP + H+  (cytoplasm)
   Genes: HK51_RS17595 or WP_004151082.1 or HK51_RS0128210
   MetaNetX MNXR73844

15. uridine kinase (GTP:Uridine), EC 2.7.1.48
   GTP + Uridine -> GDP + H+ + UMP  (cytoplasm)
   Genes: HK51_RS17595 or WP_002912442.1 or HK51_RS0128210 or WP_004151082.1
   KEGG R00968; MetaNetX MNXR105163

16. uridine kinase (ITP:Uridine), EC 2.7.1.48
   ITP(3-) + Uridine -> H+ + IDP(3-) + UMP  (cytoplasm)
   Genes: HK51_RS17595 or WP_002912442.1 or HK51_RS0128210 or WP_004151082.1
   KEGG R00970; MetaNetX MNXR105164

17. uridine kinase (UTP:Uridine), EC 2.7.1.48
   Uridine + UTP -> H+ + UDP + UMP  (cytoplasm)
   Genes: HK51_RS17595 or WP_004151082.1 or HK51_RS0128210
   MetaNetX MNXR73712

18. uridine kinase (dCTP:Uridine), EC 2.7.1.48
   dCTP + Uridine -> dCDP + H+ + UMP  (cytoplasm)
   Genes: HK51_RS17595 or HK51_RS0128210 or WP_004151082.1
   MetaNetX MNXR73895

19. uridine kinase (dUTP:Uridine), EC 2.7.1.48
   dUTP + Uridine -> dUDP + H+ + UMP  (cytoplasm)
   Genes: HK51_RS17595 or HK51_RS0128210 or WP_004151082.1
   MetaNetX MNXR73896

20. uridine kinase (dATP:Uridine), EC 2.7.1.48
   dATP + Uridine -> dADP + H+ + UMP  (cytoplasm)
   Genes: HK51_RS17595 or WP_004151082.1 or HK51_RS0128210
   MetaNetX MNXR59266

21. uridine kinase (dGTP:Uridine), EC 2.7.1.48
   dGTP + Uridine -> dGDP + H+ + UMP  (cytoplasm)
   Genes: HK51_RS17595 or WP_004151082.1 or HK51_RS0128210
   MetaNetX MNXR73814

22. uridine kinase (dTTP:Uridine), EC 2.7.1.48
   dTTP + Uridine -> dTDP + H+ + UMP  (cytoplasm)
   Genes: HK51_RS17595 or WP_004151082.1 or HK51_RS0128210
   MetaNetX MNXR73845

23. yUMP synthetase, EC 4.2.1.70
   alpha-D-Ribose 5-phosphate + uracil <-> H2O + Pseudouridine 5-phosphate  (cytoplasm)
   Genes: (HK51_RS21380 and HK51_RS05990) or (HK51_RS17125 and HK51_RS12095 and HK51_RS12360 and HK51_RS13220 and (HK51_RS20170 or HK51_RS02265) and HK51_RS08655)
   MetaNetX MNXR70083

Subsystem: Pyrimidine synthesis